SRR9220096.asm1 (Gibbons-Lab/2021_microbiome_course_data): Energy Metabolism
Organism: an organism or community that the file does not name
3 reactions and 7 genes.
The model file names no subsystems; reactions are grouped by the subsystem or pathway that their identifiers have in BiGG, VMH, KEGG or MetaCyc, so a group may be only a fragment of its pathway.

reaction | equation | compartment | EC | gene rule | PMID
Menaquinone:FAD oxidoreductase | FADH2 + Menaquinone 8 => FAD + Menaquinol 8 | cytosol | - | k141_0_28 or (k141_0_28 and k141_0_29) | -
Formate Dehydrogenase (menaquinone-8) (periplasm) 2 protons | Formate [periplasm] + 3 H+ [cytosol] + Menaquinone 8 [cytosol] => CO2 [periplasm] + 2 H+ [periplasm] + Menaquinol 8 [cytosol] | several | 1.2.2.1 | k141_32_27 and k141_32_29 | -
Hydrogenase (menaquinone8: 2 protons) | Hydrogen [cytosol] + 2 H+ [cytosol] + Menaquinone 8 [cytosol] => 2 H+ [extracellular space] + Menaquinol 8 [cytosol] | several | - | k141_72_80 and k141_72_82 and k141_72_83 | -